One subsystem of Model Exported from COBRA Toolbox (emilpaulitz/PCM), a genome-scale metabolic model of an organism or community that the file does not name: 38 reactions and 4 genes.

1. (1R)-hydroxy-(2R)-glutathionyl-1,2-dihydronaphthalene glutathione-lyase (epoxide-forming)
   Glutathione + H+, proton + (1R,2S)-Naphthalene 1,2-oxide => (1R)-Hydroxy-(2R)-glutathionyl-1,2-dihydronaphthalene  (chloroplast)
   Genes: ATKyr_1_2G48060
   Note: Imported from aragem model, gpr from Uniprot

2. (1R)-hydroxy-(2R)-glutathionyl-1,2-dihydronaphthalene glutathione-lyase (epoxide-forming)
   Glutathione + H+, proton + (1R,2S)-Naphthalene 1,2-oxide => (1R)-Hydroxy-(2R)-glutathionyl-1,2-dihydronaphthalene  (chloroplast)
   Genes: ATKyr_1_3G50230
   Note: Imported from aragem model, gpr from Uniprot

3. (1R)-glutathionyl-(2R)-hydroxy-1,2-dihydronaphthalene glutathione-lyase (epoxide-forming)
   Glutathione + H+, proton + (1S,2R)-Naphthalene 1,2-oxide => (1R)-Glutathionyl-(2R)-hydroxy-1,2-dihydronaphthalene  (chloroplast)
   Genes: ATKyr_1_2G48060
   Note: Imported from aragem model, gpr from Uniprot

4. (1R)-glutathionyl-(2R)-hydroxy-1,2-dihydronaphthalene glutathione-lyase (epoxide-forming)
   Glutathione + H+, proton + (1S,2R)-Naphthalene 1,2-oxide => (1R)-Glutathionyl-(2R)-hydroxy-1,2-dihydronaphthalene  (chloroplast)
   Genes: ATKyr_1_3G50230
   Note: Imported from aragem model, gpr from Uniprot

5. (1S)-hydroxy-(2S)-glutathionyl-1,2-dihydronaphthalene glutathione-lyase (epoxide-forming)
   Glutathione + H+, proton + (1S,2R)-Naphthalene 1,2-oxide => (1S)-Hydroxy-(2S)-glutathionyl-1,2-dihydronaphthalene  (chloroplast)
   Genes: ATKyr_1_2G48060
   Note: Imported from aragem model, gpr from Uniprot

6. (1S)-hydroxy-(2S)-glutathionyl-1,2-dihydronaphthalene glutathione-lyase (epoxide-forming)
   Glutathione + H+, proton + (1S,2R)-Naphthalene 1,2-oxide => (1S)-Hydroxy-(2S)-glutathionyl-1,2-dihydronaphthalene  (chloroplast)
   Genes: ATKyr_1_3G50230
   Note: Imported from aragem model, gpr from Uniprot

7. 1-nitro-7-hydroxy-8-glutathionyl-7,8-dihydronaphthalene glutathione-lyase (epoxide-forming)
   Glutathione + H+, proton + 1-Nitronaphthalene-7,8-oxide => 1-Nitro-7-hydroxy-8-glutathionyl-7,8-dihydronaphthalene  (chloroplast)
   Genes: ATKyr_1_2G48060
   Note: Imported from aragem model, gpr from Uniprot

8. 1-nitro-7-hydroxy-8-glutathionyl-7,8-dihydronaphthalene glutathione-lyase (epoxide-forming)
   Glutathione + H+, proton + 1-Nitronaphthalene-7,8-oxide => 1-Nitro-7-hydroxy-8-glutathionyl-7,8-dihydronaphthalene  (chloroplast)
   Genes: ATKyr_1_3G50230
   Note: Imported from aragem model, gpr from Uniprot

9. 1-nitro-7-glutathionyl-8-hydroxy-7,8-dihydronaphthalene glutathione-lyase (epoxide-forming)
   Glutathione + H+, proton + 1-Nitronaphthalene-7,8-oxide => 1-Nitro-7-glutathionyl-8-hydroxy-7,8-dihydronaphthalene  (chloroplast)
   Genes: ATKyr_1_2G48060
   Note: Imported from aragem model, gpr from Uniprot

10. 1-nitro-7-glutathionyl-8-hydroxy-7,8-dihydronaphthalene glutathione-lyase (epoxide-forming)
   Glutathione + H+, proton + 1-Nitronaphthalene-7,8-oxide => 1-Nitro-7-glutathionyl-8-hydroxy-7,8-dihydronaphthalene  (chloroplast)
   Genes: ATKyr_1_3G50230
   Note: Imported from aragem model, gpr from Uniprot

11. 1-nitro-5-hydroxy-6-glutathionyl-5,6-dihydronaphthalene glutathione-lyase (epoxide-forming)
   Glutathione + H+, proton + 1-Nitronaphthalene-5,6-oxide => 1-Nitro-5-hydroxy-6-glutathionyl-5,6-dihydronaphthalene  (chloroplast)
   Genes: ATKyr_1_2G48060
   Note: Imported from aragem model, gpr from Uniprot

12. 1-nitro-5-hydroxy-6-glutathionyl-5,6-dihydronaphthalene glutathione-lyase (epoxide-forming)
   Glutathione + H+, proton + 1-Nitronaphthalene-5,6-oxide => 1-Nitro-5-hydroxy-6-glutathionyl-5,6-dihydronaphthalene  (chloroplast)
   Genes: ATKyr_1_3G50230
   Note: Imported from aragem model, gpr from Uniprot

13. 1-nitro-5-glutathionyl-6-hydroxy-5,6-dihydronaphthalene glutathione-lyase (epoxide-forming)
   Glutathione + H+, proton + 1-Nitronaphthalene-5,6-oxide => 1-Nitro-5-glutathionyl-6-hydroxy-5,6-dihydronaphthalene  (chloroplast)
   Genes: ATKyr_1_2G48060
   Note: Imported from aragem model, gpr from Uniprot

14. 1-nitro-5-glutathionyl-6-hydroxy-5,6-dihydronaphthalene glutathione-lyase (epoxide-forming)
   Glutathione + H+, proton + 1-Nitronaphthalene-5,6-oxide => 1-Nitro-5-glutathionyl-6-hydroxy-5,6-dihydronaphthalene  (chloroplast)
   Genes: ATKyr_1_3G50230
   Note: Imported from aragem model, gpr from Uniprot

15. 3,4-dihydro-3-hydroxy-4-S-glutathionyl bromobenzene glutathione-lyase (epoxide-forming)
   Glutathione + H+, proton + Bromobenzene-3,4-oxide => 3,4-Dihydro-3-hydroxy-4-S-glutathionyl bromobenzene  (chloroplast)
   Genes: ATKyr_1_2G48060
   Note: Imported from aragem model, gpr from Uniprot

16. 3,4-dihydro-3-hydroxy-4-S-glutathionyl bromobenzene glutathione-lyase (epoxide-forming)
   Glutathione + H+, proton + Bromobenzene-3,4-oxide => 3,4-Dihydro-3-hydroxy-4-S-glutathionyl bromobenzene  (chloroplast)
   Genes: ATKyr_1_3G50230
   Note: Imported from aragem model, gpr from Uniprot

17. 2,3-dihydro-2-S-glutathionyl-3-hydroxy bromobenzene glutathione-lyase (epoxide-forming)
   Glutathione + H+, proton + Bromobenzene-2,3-oxide => 2,3-Dihydro-2-S-glutathionyl-3-hydroxy bromobenzene  (chloroplast)
   Genes: ATKyr_1_2G48060
   Note: Imported from aragem model, gpr from Uniprot

18. 2,3-dihydro-2-S-glutathionyl-3-hydroxy bromobenzene glutathione-lyase (epoxide-forming)
   Glutathione + H+, proton + Bromobenzene-2,3-oxide => 2,3-Dihydro-2-S-glutathionyl-3-hydroxy bromobenzene  (chloroplast)
   Genes: ATKyr_1_3G50230
   Note: Imported from aragem model, gpr from Uniprot

19. 4,5-dihydro-4-hydroxy-5-S-glutathionyl-benzo[a]pyrene glutathione-lyase (epoxide-forming)
   Glutathione + H+, proton + Benzo[a]pyrene-4,5-oxide => 4,5-Dihydro-4-hydroxy-5-S-glutathionyl-benzo[a]pyrene  (chloroplast)
   Genes: ATKyr_1_2G48060
   Note: Imported from aragem model, gpr from Uniprot

20. 4,5-dihydro-4-hydroxy-5-S-glutathionyl-benzo[a]pyrene glutathione-lyase (epoxide-forming)
   Glutathione + H+, proton + Benzo[a]pyrene-4,5-oxide => 4,5-Dihydro-4-hydroxy-5-S-glutathionyl-benzo[a]pyrene  (chloroplast)
   Genes: ATKyr_1_3G50230
   Note: Imported from aragem model, gpr from Uniprot

21. S-(2,2-dichloro-1-hydroxy)ethyl-glutathione 2,2-dichloroacetaldehyde-lyase (glutathione-forming)
   Glutathione + H+, proton + 2,2-Dichloroacetaldehyde => S-(2,2-Dichloro-1-hydroxy)ethyl glutathione  (chloroplast)
   Genes: ATKyr_1_2G48060
   Note: Imported from aragem model, gpr from Uniprot

22. S-(2,2-dichloro-1-hydroxy)ethyl-glutathione 2,2-dichloroacetaldehyde-lyase (glutathione-forming)
   Glutathione + H+, proton + 2,2-Dichloroacetaldehyde => S-(2,2-Dichloro-1-hydroxy)ethyl glutathione  (chloroplast)
   Genes: ATKyr_1_3G50230
   Note: Imported from aragem model, gpr from Uniprot

23. 1,1-dichloroethylene-epoxide:glutathione S-(chloroepoxyethyl)transferase [2-(S-glutathionyl)acetyl-chloride-forming]
   Glutathione + H+, proton + 1,1-Dichloroethylene epoxide => Hydrochloric acid + 2-(S-Glutathionyl)acetyl chloride  (chloroplast)
   Genes: ATKyr_1_2G48060
   Note: Imported from aragem model, gpr from Uniprot

24. 2-(S-glutathionyl)acetyl-chloride:glutathione 2-(S-glutathionyl)acetyltransferase
   Glutathione + H+, proton + 2-(S-Glutathionyl)acetyl chloride => Hydrochloric acid + 2-(S-Glutathionyl)acetyl glutathione  (chloroplast)
   Genes: ATKyr_1_2G48060
   Note: Imported from aragem model, gpr from Uniprot

25. 2-(S-glutathionyl)acetyl-chloride:glutathione 2-(S-glutathionyl)acetyltransferase
   Glutathione + H+, proton + 2-(S-Glutathionyl)acetyl chloride => Hydrochloric acid + 2-(S-Glutathionyl)acetyl glutathione  (chloroplast)
   Genes: ATKyr_1_3G50230
   Note: Imported from aragem model, gpr from Uniprot

26. 1,1-dichloroethylene-epoxide:glutathione S-(chloroepoxyethyl)transferase [2-(S-glutathionyl)acetyl-chloride-forming]
   Glutathione + H+, proton + 1,1-Dichloroethylene epoxide => Hydrochloric acid + 2-(S-Glutathionyl)acetyl chloride  (chloroplast)
   Genes: ATKyr_1_3G50230
   Note: Imported from aragem model, gpr from Uniprot

27. chloroacetyl-chloride:glutathione S-chloroacetyltransferase
   Glutathione + H+, proton + Chloroacetyl chloride => Hydrochloric acid + S-(2-Chloroacetyl)glutathione  (chloroplast)
   Genes: ATKyr_1_2G48060
   Note: Imported from aragem model, gpr from Uniprot

28. chloroacetyl-chloride:glutathione S-chloroacetyltransferase
   Glutathione + H+, proton + Chloroacetyl chloride => Hydrochloric acid + S-(2-Chloroacetyl)glutathione  (chloroplast)
   Genes: ATKyr_1_3G50230
   Note: Imported from aragem model, gpr from Uniprot

29. trichloroethene:glutathione S-(1,2-dichlorovinyl)transferase
   Glutathione + H+, proton + Trichloroethene => Hydrochloric acid + S-(1,2-Dichlorovinyl)glutathione  (chloroplast)
   Genes: ATKyr_1_2G48060
   Note: Imported from aragem model, gpr from Uniprot

30. trichloroethene:glutathione S-(1,2-dichlorovinyl)transferase
   Glutathione + H+, proton + Trichloroethene => Hydrochloric acid + S-(1,2-Dichlorovinyl)glutathione  (chloroplast)
   Genes: ATKyr_1_3G50230
   Note: Imported from aragem model, gpr from Uniprot

31. 1,2-dibromoethane,NADPH:oxygen oxidoreductase (RH-hydroxylating or -epoxidizing)
   NADPH + O2, oxygen + H+, proton + 1,2-Dibromoethane => H2O, water + NADP+ + Hydrobromic acid + 2-Bromoacetaldehyde  (chloroplast)
   Genes: ATKyr_1_2G27390
   Note: Imported from aragem model, gpr from Uniprot

32. 2-bromoacetaldehyde:glutathione S-(formylmethyl)transferase
   Glutathione + H+, proton + 2-Bromoacetaldehyde => Hydrobromic acid + S-(Formylmethyl)glutathione  (chloroplast)
   Genes: ATKyr_1_2G48060
   Note: Imported from aragem model, gpr from Uniprot

33. 2-bromoacetaldehyde:glutathione S-(formylmethyl)transferase
   Glutathione + H+, proton + 2-Bromoacetaldehyde => Hydrobromic acid + S-(Formylmethyl)glutathione  (chloroplast)
   Genes: ATKyr_1_3G50230
   Note: Imported from aragem model, gpr from Uniprot

34. 1,2-dibromoethane,NADPH:oxygen oxidoreductase (RH-hydroxylating or -epoxidizing)
   NADPH + O2, oxygen + H+, proton + 1,2-Dibromoethane => H2O, water + NADP+ + Hydrobromic acid + 2-Bromoacetaldehyde  (chloroplast)
   Genes: ATKyr_1_3G48330
   Note: Imported from aragem model, gpr from Uniprot

35. 1,2-dibromoethane:glutathione ethylenetransferase (episulfonium-forming)
   Glutathione + H+, proton + 1,2-Dibromoethane => 2 Hydrobromic acid + Glutathione episulfonium ion  (chloroplast)
   Genes: ATKyr_1_2G48060
   Note: Imported from aragem model, gpr from Uniprot

36. 1,2-dibromoethane:glutathione ethylenetransferase (episulfonium-forming)
   Glutathione + H+, proton + 1,2-Dibromoethane => 2 Hydrobromic acid + Glutathione episulfonium ion  (chloroplast)
   Genes: ATKyr_1_3G50230
   Note: Imported from aragem model, gpr from Uniprot

37. glutathione-S-transferase
   Glutathione + H+, proton + Aflatoxin B1-exo-8,9-epoxide => Aflatoxin B1exo-8,9-epoxide-GSH  (chloroplast)
   Genes: ATKyr_1_2G48060
   Note: Imported from aragem model, gpr from Uniprot

38. glutathione-S-transferase
   Glutathione + H+, proton + Aflatoxin B1-exo-8,9-epoxide => Aflatoxin B1exo-8,9-epoxide-GSH  (chloroplast)
   Genes: ATKyr_1_3G50230
   Note: Imported from aragem model, gpr from Uniprot

Subsystem: Metabolism of xenobiotics by cytochrome P450